One subsystem of AGORA2 Enterococcus faecium UC7251, a genome-scale metabolic model of Enterococcus faecium UC7251, version 2.01: 7 reactions and 9 genes.

1. Alanine Racemase, EC 5.1.1.1
   L-alanine <=> D-alanine  (cytosol)
   Genes: 1328870.3.1607.peg

2. D-alanine--D-alanine ligase (EC 6.3.2.4)
   2 D-alanine + ATP => ADP + D-Alanyl-D-alanine + proton + hydrogenphosphate  (cytosol)

3. Argininosuccinate Lyase, EC 4.3.2.1
   N(omega)-(L-Arginino)succinate <=> L-arginine + Fumarate  (cytosol)
   Genes: 1328870.3.924_25.peg

4. N-Acetyl-L-Aspartate Amidohydrolase, EC 3.5.1.15
   N-acetyl-L-aspartate(2-) + Water => Acetate + L-aspartate  (cytosol)
   Genes: L234_RS05950

5. Asparagine Synthase (Glutamine-Hydrolysing), EC 6.3.5.4
   L-aspartate + ATP + L-glutamine + Water => AMP + L-asparagine + L-glutamate + proton + Diphosphate  (cytosol)
   Genes: 1328870.3.507_11.peg

6. L-Asparagine Amidohydrolase / Cyanoamino Acid Metabolism / Nitrogen Metabolism Ec:3.5.1.1 Ec:3.5.1.38
   L-asparagine + Water => L-aspartate + Ammonium  (cytosol)
   Genes: 1328870.3.340_15.peg

7. Aspartate Transaminase, EC 2.6.1.1
   2-Oxoglutarate + L-aspartate <=> L-glutamate + Oxaloacetate  (cytosol)
   Genes: 1328870.3.1250.peg or 1328870.3.1416.peg or 1328870.3.1705.peg or 1328870.3.796.peg

Subsystem: Alanine and aspartate metabolism